One subsystem of Path2Models BMID000000140653, a genome-scale metabolic model of Shigella flexneri 2a str. 301: 37 reactions and 89 genes.
The model assigns no subsystems; reactions are grouped by the KEGG pathway of their KEGG reaction, so a group may be only a fragment of its pathway. Arrows are two-way because the pipeline did not curate directions.

reaction | equation | compartment | EC | gene rule | PMID
Acetyl-CoA:acetyl-CoA C-acetyltransferase | CoA + acetoacetyl-CoA(4-) <=> 2 acetyl-CoA(4-) | intracellular | 2.3.1.16, 2.3.1.9 | yqeF | -
acetyl-CoA:enzyme N6-(dihydrolipoyl)lysine S-acetyltransferase | dihydrolipoylprotein + acetyl-CoA(4-) <=> CoA + [Dihydrolipoyllysine-residue acetyltransferase] S-acetyldihydrolipoyllysine | intracellular | 2.3.1.12 | aceF or aceE or lpdA | -
R03270 | H(+) + [Dihydrolipoyllysine-residue acetyltransferase] S-acetyldihydrolipoyllysine + Thiamine diphosphate <=> 2-Hydroxyethyl-ThPP + Enzyme N6-(lipoyl)lysine | intracellular | 1.2.4.1 | aceE or aceF or lpdA | -
pyruvate:thiamin diphosphate acetaldehydetransferase (decarboxylating) | H(+) + H(+) + pyruvate + Thiamine diphosphate <=> CO(2) + 2-Hydroxyethyl-ThPP | intracellular | 1.2.4.1, 2.2.1.6, 4.1.1.1 | aceE or ilvI or ilvH or ilvB or ilvN or ilvG or ilvM or aceF or lpdA | -
ATP:oxaloacetate carboxy-lyase (transphosphorylating;phosphoenolpyruvate-forming) | CO(2) + ADP + phosphoenolpyruvate <=> ATP + oxaloacetate | intracellular | 4.1.1.49 | pckA or ppc or MetaCyc_GD39_221479_MONOMER | -
(S)-malate:NAD+ oxidoreductase | H(+) + NADH(2-) + oxaloacetate <=> NAD(+) + (S)-malate | intracellular | 1.1.1.299, 1.1.1.37, 1.1.1.38 | mdh or MetaCyc_GD39_221327_MONOMER | -
(S)-malate hydro-lyase (fumarate-forming) | H2O + fumarate(2-) <=> (S)-malate | intracellular | 4.2.1.2 | fumC or fumA or fumB or MetaCyc_GD39_219638_MONOMER | -
(S)-malate:NAD+ oxidoreductase (decarboxylating) | NAD(+) + (S)-malate <=> NADH(2-) + CO(2) + pyruvate | intracellular | 1.1.1.38, 1.1.1.39, 1.1.1.40, 4.1.1.3 | sfcA or SF2505 or MetaCyc_GD39_218626_MONOMER or MetaCyc_GD39_218765_MONOMER or MetaCyc_GD39_218835_MONOMER or MetaCyc_GD39_219271_MONOMER or MetaCyc_GD39_219329_MONOMER or MetaCyc_GD39_219422_MONOMER or MetaCyc_GD39_219732_MONOMER or MetaCyc_GD39_219921_MONOMER or MetaCyc_GD39_220244_MONOMER or MetaCyc_GD39_220610_MONOMER or MetaCyc_GD39_220666_MONOMER or MetaCyc_GD39_220867_MONOMER or MetaCyc_GD39_221173_MONOMER or MetaCyc_GD39_221543_MONOMER or MetaCyc_GD39_221944_MONOMER | -
phosphate:oxaloacetate carboxy-lyase (adding phosphate;phosphoenolpyruvate-forming) | H(+) + oxaloacetate + phosphate <=> CO(2) + H2O + phosphoenolpyruvate | intracellular | 4.1.1.31 | ppc or pckA | -
(S)-Malate:NADP+ oxidoreductase(oxaloacetate-decarboxylating) | CO(2) + pyruvate + NADPH <=> NADP(+) + (S)-malate | intracellular | 1.1.1.38, 1.1.1.39, 1.1.1.40, 4.1.1.3 | SF2505 or MetaCyc_GD39_220534_MONOMER | -
acetyl-CoA:glyoxylate C-acetyltransferase (thioester-hydrolysing, carboxymethyl-forming) | H2O + acetyl-CoA(4-) + glyoxylate <=> H(+) + CoA + (S)-malate | intracellular | 2.3.3.9, 4.1.3.2 | glcB or MetaCyc_GD39_221063_MONOMER | -
(S)-Lactate:oxaloacetate oxidoreductase | pyruvate + (S)-malate <=> (S)-lactate + oxaloacetate | intracellular | 1.1.99.7 | lldD | -
(S)-lactaldehyde:NAD+ oxidoreductase | H2O + (S)-lactaldehyde + NAD(+) <=> 2 H(+) + NADH(2-) + (S)-lactate | intracellular | 1.2.1.-, 1.2.1.21, 1.2.1.22 | aldA | -
(S)-Lactate:ferricytochrome-c 2-oxidoreductase | 2 H(+) + pyruvate + 2 ferrocytochrome c <=> (S)-lactate + 2 ferricytochrome c | intracellular | 1.1.2.3 | lldD | -
(S)-Lactate:NAD+ oxidoreductase | H(+) + NADH(2-) + pyruvate <=> (S)-lactate + NAD(+) | intracellular | 1.1.1.27 | lldD | -
enzyme N6-(dihydrolipoyl)lysine:NAD+ oxidoreductase | H(+) + NADH(2-) + Enzyme N6-(lipoyl)lysine <=> dihydrolipoylprotein + NAD(+) | intracellular | 1.8.1.4 | lpdA or sucB or sucA or aceE or aceF | -
acetaldehyde:NAD+ oxidoreductase (CoA-acetylating) | H(+) + NADH(2-) + acetyl-CoA(4-) <=> CoA + acetaldehyde + NAD(+) | intracellular | 1.2.1.10 | adhE | -
pyruvaldehyde:NAD+ oxidoreductase | H2O + methylglyoxal + NAD(+) <=> 2 H(+) + NADH(2-) + pyruvate | intracellular | 1.2.1.22, 1.2.1.23, 1.2.1.8 | aldA | -
(R)-Lactate:NAD+ oxidoreductase | H(+) + NADH(2-) + pyruvate <=> (R)-lactate + NAD(+) | intracellular | 1.1.1.28 | ldhA or dld or MetaCyc_GD39_219819_MONOMER or MetaCyc_GD39_220239_MONOMER | -
(R)-S-Lactoylglutathione hydrolase | H(+) + (R)-lactate + glutathione <=> (R)-S-lactoylglutathionate(1-) + H2O | intracellular | 3.1.2.6 | gloB or MetaCyc_GD39_218175_MONOMER | -
(R)-S-Lactoylglutathione methylglyoxal-lyase (isomerizing) | methylglyoxal + glutathione <=> (R)-S-lactoylglutathionate(1-) | intracellular | 4.4.1.5 | gloA or MetaCyc_GD39_219682_MONOMER | -
ATP:pyruvate 2-O-phosphotransferase | pyruvate + ATP <=> H(+) + ADP + phosphoenolpyruvate | intracellular | 2.7.1.40 | pykF or pykA or ndk or ppsA or MetaCyc_GD39_219710_MONOMER or MetaCyc_GD39_219869_MONOMER | -
ATP:pyruvate,water phosphotransferase | H2O + pyruvate + ATP <=> 2 H(+) + AMP + phosphoenolpyruvate + phosphate | intracellular | 2.7.9.2 | ppsA or pykF or pykA or MetaCyc_GD39_219530_MONOMER | -
NTP:pyruvate O2-phosphotransferase | pyruvate + ribonucleoside triphosphate <=> ribonucleoside diphosphate + phosphoenolpyruvate | intracellular | 2.7.1.40 | pykF or pykA or ppsA | -
GTP:oxaloacetate carboxy-lyase (adding GTP;phosphoenolpyruvate-forming) | H(+) + oxaloacetate + GTP <=> CO(2) + GDP(2-) + phosphoenolpyruvate | intracellular | 4.1.1.32 | pckA or ppc | -
pyruvate:ubiquinone oxidoreductase | H2O + pyruvate + Ubiquinone <=> CO(2) + acetate + Ubiquinol | intracellular | 1.2.5.1 | poxB | -
ATP:acetate phosphotransferase | acetyl phosphate(2-) + ADP <=> acetate + ATP | intracellular | 2.7.2.1, 2.7.2.15 | ackA or MetaCyc_GD39_221204_MONOMER or MetaCyc_GD39_220395_MONOMER | -
Acetyl phosphate phosphohydrolase | H2O + acetyl phosphate(2-) <=> H(+) + acetate + phosphate | intracellular | 3.6.1.7 | SF0969 | -
diphosphate:acetate phosphotransferase | acetyl phosphate(2-) + phosphate <=> diphosphate(3-) + acetate | intracellular | 2.7.2.12 | ackA | -
pyruvate:ferredoxin 2-oxidoreductase (CoA-acetylating) | H(+) + CO(2) + reduced ferredoxin + acetyl-CoA(4-) <=> CoA + oxidized ferredoxin + pyruvate | intracellular | 1.2.7.-, 1.2.7.1 | aceE or aceF or lpdA or ybiW or pflB or tdcE or pflD or ydbK | -
Acetyl-CoA:formate C-acetyltransferase | CoA + pyruvate <=> acetyl-CoA(4-) + formate | intracellular | 1.97.1.4, 2.3.1.54 | ybiW or pflB or tdcE or pflD or aceE or aceF or lpdA or MetaCyc_GD39_218772_MONOMER or MetaCyc_GD39_218898_MONOMER or MetaCyc_GD39_221203_MONOMER or MetaCyc_GD39_222059_MONOMER | -
acetyl-CoA:3-methyl-2-oxobutanoate C-acetyltransferase (thioester-hydrolysing, carboxymethyl-forming) | H2O + acetyl-CoA(4-) + 3-methyl-2-oxobutanoate <=> H(+) + CoA + (2S)-2-isopropylmalate(2-) | intracellular | 2.3.3.13, 4.1.3.12 | leuA or MetaCyc_GD39_218040_MONOMER | -
acetyl-CoA:phosphate acetyltransferase | CoA + acetyl phosphate(2-) <=> acetyl-CoA(4-) + phosphate | intracellular | 2.3.1.8 | pta or MetaCyc_GD39_220396_MONOMER | -
Acetyl-CoA:carbon-dioxide ligase (ADP-forming) | H(+) + malonyl-CoA(5-) + ADP + phosphate <=> acetyl-CoA(4-) + ATP + bicarbonate | intracellular | 6.4.1.2 | accA or accD or accB or accC | -
ITP:oxaloacetate carboxy-lyase (adding ITP; phosphoenolpyruvate-forming) | H(+) + CO(2) + phosphoenolpyruvate + IDP <=> ITP(3-) + oxaloacetate | intracellular | 4.1.1.32, 4.1.1.49 | pckA or ppc | -
(S)-malate:NADP+ oxidoreductase | H(+) + oxaloacetate + NADPH <=> NADP(+) + (S)-malate | intracellular | 1.1.1.299, 1.1.1.82 | mdh | -
Succinate:ubiquinone oxidoreductase | succinate(2-) + Ubiquinone <=> Ubiquinol + fumarate(2-) | intracellular | 1.3.5.1 | sdhB or sdhA or sdhD or sdhC or frdD or frdC or frdB or frdA | -

Subsystem: Pyruvate metabolism